De Novo Triacylglycerol Biosynthesis TG(18:1(11Z)/18:0/20:3(8Z,11Z,14Z)) (PW141927)

Organism: Mus musculus
Category: Metabolic
Propagated by homology from PW033952

Description:
A triglyceride (TG, triacylglycerol, TAG, or triacylglyceride) is an ester derived from glycerol and three fatty acids. Triglycerides are the main constituents of body fat in humans and other animals, as well as vegetable fat. They are also present in the blood to enable the bidirectional transference of adipose fat and blood glucose from the liver, and are a major component of human skin oils. (Wikipedia) De novo biosynthesis of triglycerides is also known as the phosphatidic acid pathway, and it is mainly associated with the liver and adipose tissue. All membrane-localized enzymes are coloured dark green in the image. First, dihydroxyacetone phosphate (or glycerone phosphate) from glycolysis is used by the cytosolic enzyme glycerol-3-phosphate dehydrogenase [NAD(+)] to synthesize sn-glycerol 3-phosphate. Second, the mitochondrial outer membrane enzyme glycerol-3-phosphate acyltransferase esterifies an acyl-group to the sn-1 position of sn-glycerol 3-phosphate to form 1-acyl-sn-glycerol 3-phosphate (lysophosphatidic acid or LPA). The next three steps are localized to the endoplasmic reticulum membrane. The enzyme 1-acyl-sn-glycerol-3-phosphate acyltransferase converts LPA into phosphatidic acid (1,2-diacyl-sn-glycerol 3-phosphate) by esterifying an acyl-group to the sn-2 position of the glycerol backbone. Next, magnesium-dependent phosphatidate phosphatase catalyzes the conversion of phosphatidic acid into diacylglycerol. Last, the enzyme diacylglycerol O-acyltransferase synthesizes triacylglycerol from diacylglycerol and a fatty acyl-CoA.

Reactions among these elements:
1. Dihydroxyacetone phosphate + NADH => Glycerol 3-phosphate + NAD; catalyst: Glycerol-3-phosphate dehydrogenase [NAD(+)], cytoplasmic (Gpd1)
2. cis-Vaccenoyl-CoA + Glycerol 3-phosphate => Coenzyme A + LysoPA(18:1(11Z)/0:0); catalyst: Glycerol-3-phosphate acyltransferase (Gpam), glycerol-3-phosphate acyltransferase
3. LysoPA(18:1(11Z)/0:0) + Stearoyl-CoA => Coenzyme A + PA(18:1(11Z)/18:0); catalyst: 1-Acyl-sn-glycerol-3-phosphate acyltransferase
4. PA(18:1(11Z)/18:0) + Water => DG(18:1(11Z)/18:0/0:0) + Phosphate; catalyst: Phosphatidate phosphatase
5. DG(18:1(11Z)/18:0/0:0) + Dihomo-γ-Linolenoyl-CoA => TG(18:1(11Z)/18:0/20:3(8Z,11Z,14Z)) + Coenzyme A; catalyst: Diacylglycerol O-acyltransferase

Proteins:
Glycerol-3-phosphate dehydrogenase [NAD(+)], cytoplasmic (Gpd1, P13707); Glycerol-3-phosphate dehydrogenase [NAD(+)], cytoplasmic (Gpd1, Q5DTS5); Glycerol-3-phosphate acyltransferase; 1-acyl-sn-glycerol-3-phosphate acyltransferase

Genes in the diagram:
Gpam, Agpat1, Lpin1, Dgat1

Metabolites:
cis-Vaccenoyl-CoA; Coenzyme A; DG(18:1(11Z)/18:0/0:0); Dihomo-γ-Linolenoyl-CoA; Dihydroxyacetone phosphate; Glycerol 3-phosphate; Hydrogen Ion; LysoPA(18:1(11Z)/0:0); NAD; NADH; PA(18:1(11Z)/18:0); Phosphate; Stearoyl-CoA; TG(18:1(11Z)/18:0/20:3(8Z,11Z,14Z)); Water